One subsystem of 598 (SBRG/Pseudomonas_putida_GEMs), a genome-scale metabolic model of an organism or community that the file does not name: 5 reactions and 4 genes.
The model file names no subsystems; reactions are grouped by the subsystem or pathway that their identifiers have in BiGG, VMH, KEGG or MetaCyc, so a group may be only a fragment of its pathway.

1. Aminoacetoneoxygen oxidoreductase deaminating flavin containing, EC 1.4.3.21, 1.4.3.4, 1.4.3.6
   Aminoacetone + H2O + O2 → Hydrogen peroxide + Methylglyoxal + Ammonium  (cytosol)

2. lactoylglutathione lyase, EC 4.4.1.5
   Reduced glutathione + Methylglyoxal → (R)-S-Lactoylglutathione  (cytosol)
   Genes: 12633_03332

3. hydroxyacylglutathione hydrolase, EC 3.1.2.6
   H2O + (R)-S-Lactoylglutathione → Reduced glutathione + H+ + D-Lactate  (cytosol)
   Genes: PP_4144

4. Glyoxalase III, EC 4.2.1.130
   H2O + Methylglyoxal → H+ + D-Lactate  (cytosol)
   Genes: 12633_02512

5. Methylglyoxal synthase, EC 4.2.3.3
   Dihydroxyacetone phosphate → Methylglyoxal + Phosphate  (cytosol)
   Genes: 31800_03854

Genes: PP_4144, 12633_03332, 31800_03854, 12633_02512

Subsystem: Methylglyoxal Metabolism